Vitamin A metabolism in Homo sapiens
Subsystem of Generic genome-scale metabolic model of Homo sapiens (QuantitativeBiology/ai-hackathon-humangem), a genome-scale metabolic model of Homo sapiens. It holds 10 reactions and 7 genes.

- PC-LD pool + retinol → 2-lysolecithin pool + retinyl-ester in the cytosol. Lecithin Retinol Acyltransferase (EC 2.3.1.135), encoded by LRAT. PMID 14596594, 1503811, 15474300. Closed in the default model.
- 11-cis-retinol + PC-LD pool → 2-lysolecithin pool + retinyl-ester in the cytosol. Lecithin Retinol Acyltransferase (11-Cis) (EC 1.14.14.1), no gene assigned. PMID 1503811.
- 9-cis-retinol + PC-LD pool → 2-lysolecithin pool + fatty acid 9-cis-retinol in the cytosol. Lecithin Retinol Acyltransferase (9-Cis) (EC 5.4.99.7), no gene assigned. PMID 1503811.
- 9-cis-retinol + NADP+ → 9-cis-retinal + H+ + NADPH in the cytosol. Retinol Dehydrogenase (9-Cis, NADPH) (EC 1.1.1.105), encoded by RDH11 or RDH8 or RDH12 or RDH13 or RDH14. PMID 12226107, 12372410, 12435598, 1503811, 15258582, 15322982.
- 9-cis-retinal + H+ + NADPH + O2 → 4-OH-retinal + H2O + NADP+ in the cytosol. glutathione transferase (9-cis-retinal) (EC 2.5.1.18), no gene assigned. PMID 9647871.
- 11-cis-retinal + H+ + NADPH + O2 → 4-OH-9-cis-retinal + H2O + NADP+ in the cytosol. glutathione transferase (11-cis-retinal) (EC 2.5.1.18), no gene assigned. PMID 9647871.
- UDP-glucuronate + Rac-5,6-Epoxy-Retinoate → rac-5,6-epoxy-retinoyl-beta-D-glucuronide + UDP in the cytosol. Glucuronosyltransferase (EC 2.4.1.17), encoded by UGT1A1. PMID 10702251.
- H2O + 2 NAD+ + Vitamin A2 ⇌ 3 H+ + 2 NADH + All-Trans-3,4-Didehydroretinoate in the cytosol. prostaglandin-endoperoxide synthase (Vitamin A2) (EC 1.14.99.1), no gene assigned. PMID 9647871.
- 13,14-Epoxy-Retinol ⇌ 14-Hydroxy-4,14-Retro-Retinol in the cytosol. catechol O-methyltransferase (13,14-Epoxy-Retinol) (EC 2.1.1.6), no gene assigned. PMID 9647871.
- H2O + 13,14-Epoxy-Retinol ⇌ 13,14-Dihydroxy-Retinol in the cytosol. 13,14-Epoxy-Retinol hydrolysis, no gene assigned. PMID 7642543.